One subsystem of Lahtvee2016 - Automatically generated model for S. cerevisiae - ref2 (BioModels MODEL1511100019), a genome-scale metabolic model of Saccharomyces cerevisiae: 6 reactions.

reaction | equation | compartment | EC | gene rule | PMID
Homocysteine S-methyltransferase 1 | S-adenosyl-L-methionine + homocysteine -> S-adenosyl-L-homocysteine + L-methionine | cytosol | 2.1.1.10 | - | -
Aspartate aminotransferase, mitochondrial | oxaloacetate + L-glutamate <-> L-aspartate + 2-oxoglutarate | mitochondria | 2.6.1.1 | - | -
Putative mitochondrial carnitine O-acetyltransferase | CoA + O-acetylcarnitine -> acetyl-CoA + carnitinium | mitochondria | 2.3.1.7 | - | -
Aspartate aminotransferase, cytoplasmic | oxaloacetate + L-glutamate <-> L-aspartate + 2-oxoglutarate | cytosol | 2.6.1.1 | - | -
Probable alanine aminotransferase | pyruvate + L-glutamate <-> L-alanine + 2-oxoglutarate | cytosol | 2.6.1.2 | - | -
Asparagine synthetase [glutamine-hydrolyzing] 1 | ATP + L-aspartate + L-glutamine + H2O -> AMP + L-asparagine + L-glutamate + diphosphate | cytosol | 6.3.5.4 | - | -

Subsystem: Alanine and aspartate metabolism